De Novo Triacylglycerol Biosynthesis TG(16:0/22:0/20:3(8Z,11Z,14Z)) (SMP0032820, PW033720)

Organism: Homo sapiens
Category: Metabolite Pathway / Metabolic

Description
A triglyceride (TG, triacylglycerol, TAG, or triacylglyceride) is an ester derived from glycerol and three fatty acids. Triglycerides are the main constituents of body fat in humans and other animals, as well as vegetable fat. They are also present in the blood to enable the bidirectional transference of adipose fat and blood glucose from the liver, and are a major component of human skin oils. (Wikipedia) De novo biosynthesis of triglycerides is also known as the phosphatidic acid pathway, and it is mainly associated with the liver and adipose tissue. All membrane-localized enzymes are coloured dark green in the image. First, dihydroxyacetone phosphate (or glycerone phosphate) from glycolysis is used by the cytosolic enzyme glycerol-3-phosphate dehydrogenase [NAD(+)] to synthesize sn-glycerol 3-phosphate. Second, the mitochondrial outer membrane enzyme glycerol-3-phosphate acyltransferase esterifies an acyl-group to the sn-1 position of sn-glycerol 3-phosphate to form 1-acyl-sn-glycerol 3-phosphate (lysophosphatidic acid or LPA). The next three steps are localized to the endoplasmic reticulum membrane. The enzyme 1-acyl-sn-glycerol-3-phosphate acyltransferase converts LPA into phosphatidic acid (1,2-diacyl-sn-glycerol 3-phosphate) by esterifying an acyl-group to the sn-2 position of the glycerol backbone. Next, magnesium-dependent phosphatidate phosphatase catalyzes the conversion of phosphatidic acid into diacylglycerol. Last, the enzyme diacylglycerol O-acyltransferase synthesizes triacylglycerol from diacylglycerol and a fatty acyl-CoA.

Proteins
Glycerol-3-phosphate acyltransferase 1, mitochondrial (GPAM, Q9HCL2); Glycerol-3-phosphate dehydrogenase [NAD(+)], cytoplasmic (GPD1, P21695); 1-acyl-sn-glycerol-3-phosphate acyltransferase alpha (AGPAT1, Q99943); Diacylglycerol O-acyltransferase 1 (DGAT1, O75907); Phosphatidate phosphatase LPIN1 (LPIN1, Q14693)

Metabolites
Coenzyme A; DG(16:0/22:0/0:0); Dihomo-gamma-Linolenoyl-CoA; Dihydroxyacetone phosphate; Docosanoyl-CoA; Glycerol 3-phosphate; Hydrogen Ion; LPA(16:0/0:0); NAD; NADH; PA(16:0/22:0); Palmityl-CoA; Phosphate; TG(16:0/22:0/20:3(8Z,11Z,14Z)); Water

Reactions
1. NADH + Dihydroxyacetone phosphate + Hydrogen Ion => NAD + Glycerol 3-phosphate; enzyme: Glycerol-3-phosphate dehydrogenase [NAD(+)], cytoplasmic (GPD1)
2. Palmityl-CoA + Glycerol 3-phosphate => Coenzyme A + LPA(16:0/0:0); enzyme: Glycerol-3-phosphate acyltransferase 1, mitochondrial (GPAM)
3. Docosanoyl-CoA + LPA(16:0/0:0) => Coenzyme A + PA(16:0/22:0); enzyme: 1-acyl-sn-glycerol-3-phosphate acyltransferase alpha (AGPAT1)
4. Water + PA(16:0/22:0) => DG(16:0/22:0/0:0) + Phosphate; enzyme: Phosphatidate phosphatase LPIN1 (LPIN1)
5. DG(16:0/22:0/0:0) + Dihomo-gamma-Linolenoyl-CoA => Coenzyme A + TG(16:0/22:0/20:3(8Z,11Z,14Z)); enzyme: Diacylglycerol O-acyltransferase 1 (DGAT1)

Linked pathways
Glycolysis via Dihydroxyacetone phosphate

References
PMID 18238778, PMID 21873652, PMID 16214399, PMID 8944226, PMID 24549054, PMID 7772607, PMID 14702039, PMID 17974005